Thiamine metabolism in Leptotrichia buccalis C-1013-b
Subsystem of AGORA 1.03 Leptotrichia buccalis C-1013-b, a genome-scale metabolic model of Leptotrichia buccalis C-1013-b. It holds 4 reactions and 4 genes.

1. thiazole phosphate synthesis (THZPSN)
   ATP + L-cysteine + 1-deoxy-D-xylulose 5-phosphate + L-tyrosine => 4-Hydroxy-benzyl alcohol + 4-Methyl-5-(2-phosphoethyl)-thiazole + L-alanine + AMP + CO2 + H2O + H+ + Diphosphate  (cytosol)
   Genes: unknown genes and g.1972.peg.1364

2. Thiamin Pyrophosphokinase (Ec 2.7.6.2) (TMDPK)
   ATP + Thiamin => AMP + H+ + Thiamine diphosphate  (cytosol)
   Genes: g.1972.peg.1546

3. thiaminase (TMN), EC 3.5.99.2
   H2O + Thiamin => 4-Amino-5-hydroxymethyl-2-methylpyrimidine + 4-Methyl-5-(2-hydroxyethyl)-thiazole + H+  (cytosol)
   Genes: g.1972.peg.1070

4. thiamine-phosphate kinase (TMPK), EC 2.7.4.16
   ATP + Thiamin monophosphate => ADP + Thiamine diphosphate  (cytosol)
   Genes: g.1972.peg.595